Model Exported from COBRA Toolbox (emilpaulitz/PCM): MetaCyc:UTP and CTP de novo biosynthesis
Organism: an organism or community that the file does not name
3 reactions and 2 genes.

1. ATP:UDP phosphotransferase, EC 2.7.4.6
   Adenosine 5-triphosphate + Uridine diphosphate + 0.00284732 prot_G01411 => Adenosine 5-diphosphate + Uridine triphosphate  (chloroplast)
   Genes: ATShahdara_5G61810
   Rhea 25098, 25099; KEGG R00156; MetaNetX MNXR188501

2. ATP:UMP phosphotransferase (reversible), EC 2.7.4.14, 2.7.4.22
   Adenosine 5-diphosphate + Uridine diphosphate + 1.17539 prot_Q9LSA9 => Adenosine 5-triphosphate + Uridine 5-phosphate  (chloroplast)
   Genes: At3g18680
   Rhea 24400, 24401; KEGG R00158; MetaNetX MNXR188974

3. ATP:UMP phosphotransferase, EC 2.7.4.14, 2.7.4.22
   Adenosine 5-triphosphate + Uridine 5-phosphate + 1.17539 prot_Q9LSA9 => Adenosine 5-diphosphate + Uridine diphosphate  (chloroplast)
   Genes: At3g18680
   Rhea 24400, 24401; KEGG R00158; MetaNetX MNXR188974